A KEGG organism pathway
Organism: Erwinia sp. Ejp617 (Prokaryotes > Bacteria > Enterobacteria > Erwinia)
Projected from a reference pathway through KEGG orthologs, so not all of it need apply to this organism.

Reaction sequence 1 (genes listed for only part of it):
(1) L-Glutamate => 4-Aminobutanoate. Reaction R00261. No gene is listed for this step.
(2) 4-Aminobutanoate <=> Succinate semialdehyde. 4-Aminobutanoate + 2-Oxoglutarate <=> Succinate semialdehyde + L-Glutamate (R01648, EC 2.6.1.19). Catalysed by 4-aminobutyrate aminotransferase: goaG (EJP617_34460).
(3) Succinate semialdehyde => Succinate. Succinate semialdehyde + NAD+ + H2O <=> Succinate + NADH + H+ (R00713, EC 1.2.1.16, 1.2.1.24). Catalysed by succinate-semialdehyde dehydrogenase / glutarate-semialdehyde dehydrogenase: EJP617_25030; succinate-semialdehyde dehydrogenase: aldD (EJP617_A190). Alternatively: Succinate semialdehyde + NADP+ + H2O <=> Succinate + NADPH + H+ (R00714, EC 1.2.1.16, 1.2.1.79). Catalysed by succinate-semialdehyde dehydrogenase / glutarate-semialdehyde dehydrogenase: EJP617_25030; succinate-semialdehyde dehydrogenase: aldD.

Further reactions:
  Acetyl-CoA <=> Acetoacetyl-CoA. 2 Acetyl-CoA <=> CoA + Acetoacetyl-CoA (R00238, EC 2.3.1.9). Catalysed by acetyl-CoA C-acetyltransferase: vraB (EJP617_02970).
  Succinate <=> Fumarate. Quinone + Succinate <=> Hydroquinone + Fumarate (R02164, EC 1.3.5.1). Catalysed by succinate dehydrogenase flavoprotein subunit: sdhA (EJP617_22890); succinate dehydrogenase iron-sulfur subunit: sdhB (EJP617_22900); succinate dehydrogenase cytochrome b subunit: sdhC (EJP617_22870); succinate dehydrogenase membrane anchor subunit: sdhD (EJP617_22880).
  Pyruvate => (S)-2-Acetolactate. (S)-2-Acetolactate + CO2 <=> 2 Pyruvate (R00226, EC 2.2.1.6). Catalysed by acetolactate synthase I/II/III large subunit: ilvI (EJP617_03640), budB (EJP617_11870), ilvG (EJP617_13690); acetolactate synthase I/III small subunit: ilvH (EJP617_03630); acetolactate synthase II small subunit: EJP617_13700.
  (S)-2-Acetolactate => (R)-Acetoin. (S)-2-Acetolactate <=> (R)-Acetoin + CO2 (R02948, EC 4.1.1.5). Catalysed by acetolactate decarboxylase: budA (EJP617_11860).
  (R)-Acetoin <=> (R,R)-Butane-2,3-diol. (R,R)-Butane-2,3-diol + NAD+ <=> (R)-Acetoin + NADH + H+ (R02946, EC 1.1.1.4). Catalysed by (R,R)-butanediol dehydrogenase / meso-butanediol dehydrogenase / diacetyl reductase: adhB (EJP617_32530).
  Diacetyl => (R)-Acetoin. (R)-Acetoin + NAD+ <=> Diacetyl + NADH + H+ (R02855, EC 1.1.1.303). Catalysed by (R,R)-butanediol dehydrogenase / meso-butanediol dehydrogenase / diacetyl reductase: adhB.
  Crotonoyl-CoA => Butanoyl-CoA. Butanoyl-CoA + NAD+ <=> Crotonoyl-CoA + NADH + H+ (R01171, EC 1.3.1.44). Catalysed by enoyl-[acyl-carrier protein] reductase / trans-2-enoyl-CoA reductase (NAD+): EJP617_28920.
  Crotonoyl-CoA <=> (S)-3-Hydroxybutanoyl-CoA. (S)-3-Hydroxybutanoyl-CoA <=> Crotonoyl-CoA + H2O (R03026, EC 4.2.1.17). Catalysed by 3-hydroxyacyl-CoA dehydrogenase / enoyl-CoA hydratase / 3-hydroxybutyryl-CoA epimerase: fadJ (EJP617_34880); 3-hydroxyacyl-CoA dehydrogenase / enoyl-CoA hydratase / 3-hydroxybutyryl-CoA epimerase / enoyl-CoA isomerase: fadB (EJP617_14310).
  (S)-3-Hydroxybutanoyl-CoA <=> Acetoacetyl-CoA. (S)-3-Hydroxybutanoyl-CoA + NAD+ <=> Acetoacetyl-CoA + NADH + H+ (R01975, EC 1.1.1.35). Catalysed by 3-hydroxyacyl-CoA dehydrogenase / enoyl-CoA hydratase / 3-hydroxybutyryl-CoA epimerase: fadJ; 3-hydroxyacyl-CoA dehydrogenase / enoyl-CoA hydratase / 3-hydroxybutyryl-CoA epimerase / enoyl-CoA isomerase: fadB.
  (S)-3-Hydroxybutanoyl-CoA <=> (R)-3-Hydroxybutanoyl-CoA (R03276, EC 5.1.2.3). Catalysed by 3-hydroxyacyl-CoA dehydrogenase / enoyl-CoA hydratase / 3-hydroxybutyryl-CoA epimerase: fadJ; 3-hydroxyacyl-CoA dehydrogenase / enoyl-CoA hydratase / 3-hydroxybutyryl-CoA epimerase / enoyl-CoA isomerase: fadB.
  meso-2,3-Butanediol <=> (S)-Acetoin. meso-2,3-Butanediol + NAD+ <=> (S)-Acetoin + NADH + H+ (R10504, EC 1.1.1.-). Catalysed by (R,R)-butanediol dehydrogenase / meso-butanediol dehydrogenase / diacetyl reductase: adhB.

Compounds on the reference map, across all species:
Pyruvate; Acetyl-CoA; L-Glutamate; 2-Oxoglutarate; Succinate; Succinyl-CoA; Fumarate; Methanol; Butanoyl-CoA; Acetoacetate; Acetone; Succinate semialdehyde; Butanoic acid; Acetoacetyl-CoA; 4-Aminobutanoate; (S)-3-Hydroxy-3-methylglutaryl-CoA; (R)-Malate; Diacetyl; (R)-Acetoin; Crotonoyl-CoA; 4-Hydroxybutanoic acid; (R)-3-Hydroxybutanoate; (S)-3-Hydroxybutanoyl-CoA; Maleic acid; Butanal; (S)-Acetoin; Propan-2-ol; Vinylacetyl-CoA; Glutaconyl-1-CoA; Butanoylphosphate; 2-Hydroxyglutarate; (R,R)-Butane-2,3-diol; (S,S)-Butane-2,3-diol; 2-Hydroxyglutaryl-CoA; (R)-3-Hydroxybutanoyl-CoA; (R)-3-((R)-3-Hydroxybutanoyloxy)butanoate; (S)-2-Acetolactate; 1-Butanol; Poly-beta-hydroxybutyrate; 3-Butynoate; 3-Butyn-1-al; 3-Butyn-1-ol; 4-Hydroxybutyryl-CoA; Methyl acetate; meso-2,3-Butanediol; Propane; Butane

This pathway is Butanoate metabolism - Erwinia sp. Ejp617.
KEGG pathway erj00650
Class: Metabolism > Carbohydrate metabolism

Related pathways:
  Glycolysis / Gluconeogenesis; Citrate cycle (TCA cycle); Alanine, aspartate and glutamate metabolism; Arginine and proline metabolism; Pyruvate metabolism; Vitamin B6 metabolism
